Thermotoga_maritima_MSB8_GCF_000008545.1 (wupeng1998/PEAR): Methionine Metabolism
Organism: Thermotoga maritima MSB8
20 reactions and 11 genes.
The model file names no subsystems; reactions are grouped by the subsystem or pathway that their identifiers have in BiGG, VMH, KEGG or MetaCyc, so a group may be only a fragment of its pathway.

- L-Homoserine + Succinyl-CoA => CoA + O-Succinyl-L-homoserine in the cytosol. Homoserine O-succinyltransferase (EC 2.3.1.31, 2.3.1.46), encoded by WP_004080711.1.
- L-Cysteine + O-Succinyl-L-homoserine => L-Cystathionine + H+ + Succinate in the cytosol. O-succinylhomoserine lyase (L-cysteine) (EC 2.5.1.48), encoded by WP_004080710.1 or WP_004079973.1.
- Hydrogen sulfide + O-Succinyl-L-homoserine <=> H+ + L-Homocysteine + Succinate in the cytosol. O-succinylhomoserine lyase (H2S) (EC 2.5.1.-, 2.5.1.48), encoded by WP_004080710.1 or WP_004079973.1.
- S-Adenosyl-L-homocysteine + H2O <=> Adenosine + L-Homocysteine in the cytosol. Adenosylhomocysteinase (EC 3.3.1.1), encoded by WP_004082805.1.
- L-Homocysteine + L-Serine => L-Cystathionine + H2O in the cytosol. Cystathionine beta synthase (EC 4.2.1.22), encoded by WP_010865179.1.
- L-Homocysteine + 5 Methyltetrahydropteroyltri L glutamate C25H36N8O12 => Tetrahydropteroyltri L glutamate C24H34N8O12 + L-Methionine in the cytosol. 5 methyltetrahydropteroyltriglutamate homocysteine S methyltransferase (EC 2.1.1.14), encoded by WP_004081014.1 or WP_004079949.1.
- ATP + H2O + L-Methionine => S-Adenosyl-L-methionine + Phosphate + Diphosphate in the cytosol. Methionine adenosyltransferase (EC 2.5.1.6), encoded by WP_004082170.1.
- H2O + L-Methionine => 2-Oxobutanoate + Methanethiol + Ammonium in the cytosol. Methionine g lyase (EC 4.4.1.11), encoded by WP_004080710.1.
- O Acetyl L homoserine + Methanethiol => Acetate + H+ + L-Methionine in the cytosol. O acetylhomoserine  thiol  lyase (EC 2.5.1.49), encoded by WP_004080710.1 or WP_010865179.1.
- Hydrogen peroxide + L-Methionine => H2O + L-Methionine Sulfoxide in the cytosol. Methionine oxidation (spontaneous), spontaneous (no gene).
- Hydrogen peroxide + L-Methionine => H2O + L-methionine-R-sulfoxide in the cytosol. Methionine oxidation 2 (spontaneous), spontaneous (no gene).
- 5-Methyltetrahydrofolate + L-Homocysteine => H+ + L-Methionine + 5,6,7,8-Tetrahydrofolate in the cytosol. Methionine synthase (EC 2.1.1.13, 2.1.1.14), encoded by WP_004079949.1 or WP_004082972.1 or WP_004082973.1.
- H2O + O-Succinyl-L-homoserine => 2-Oxobutanoate + H+ + Ammonium + Succinate in the cytosol. O succinylhomoserine lyase  elimination   reversible (EC 2.5.1.48, 4.2.99.9), encoded by WP_004079973.1.
- Acetyl-CoA + L-Homoserine <=> O Acetyl L homoserine + CoA in the cytosol. Homoserine O trans acetylase (EC 2.3.1.31), encoded by WP_004080710.1 or WP_004080711.1.
- O Acetyl L homoserine + Hydrogen sulfide => Acetate + H+ + L-Homocysteine in the cytosol. O acetylhomoserine  thiol  lyase (EC 2.5.1.49), encoded by WP_004080710.1.
- O Acetyl L homoserine + Reduced thioredoxin + Thiosulfate => Acetate + H+ + L-Homocysteine + Sulfite + Oxidized thioredoxin in the cytosol. X, encoded by WP_004080710.1.
- O Acetyl L homoserine + L-Cysteine => Acetate + L-Cystathionine + H+ in the cytosol. Metb1 (rev) (EC 2.5.1.48), encoded by WP_004079973.1.
- S-Adenosyl-L-homocysteine + H2O => Adenine + S-Ribosyl-L-homocysteine in the cytosol. S-adenosylhomocysteine nucleosidase (EC 3.2.2.9), encoded by WP_004080281.1.
- 4,5-dihydroxy-2,3-pentanedione => (2R,4S)-2-methyl-2,4-dihydroxydihydrofuran-3-one in the cytosol. 4,5-dihydroxy-2,3-pentanedione cyclization (spontaneous), spontaneous (no gene).
- H2O + (2R,4S)-2-methyl-2,4-dihydroxydihydrofuran-3-one => (2R,4S)-2-methyl-2,3,3,4-tetrahydroxytetrahydrofuran in the cytosol. (2R,4S)-2-methyl-2,3,3,4-tetrahydroxytetrahydrofuran synthesis (spontaneous), spontaneous (no gene).